Organism: Rattus norvegicus
Category: Metabolic

Summary
A triglyceride (TG, triacylglycerol, TAG, or triacylglyceride) is an ester derived from glycerol and three fatty acids. Triglycerides are the main constituents of body fat in humans and other animals, as well as vegetable fat. They are also present in the blood to enable the bidirectional transference of adipose fat and blood glucose from the liver, and are a major component of human skin oils (Wikipedia). De novo biosynthesis of triglycerides is also known as the phosphatidic acid pathway, and it is mainly associated with the liver and adipose tissue. All membrane-localized enzymes are coloured dark green in the image. First, dihydroxyacetone phosphate (or glycerone phosphate) from glycolysis is used by the cytosolic enzyme glycerol-3-phosphate dehydrogenase [NAD(+)] to synthesize sn-glycerol 3-phosphate. Second, the mitochondrial outer membrane enzyme glycerol-3-phosphate acyltransferase esterifies an acyl-group to the sn-1 position of sn-glycerol 3-phosphate to form 1-acyl-sn-glycerol 3-phosphate (lysophosphatidic acid or LPA). The next three steps are localized to the endoplasmic reticulum membrane. The enzyme 1-acyl-sn-glycerol-3-phosphate acyltransferase converts LPA into phosphatidic acid (1,2-diacyl-sn-glycerol 3-phosphate) by esterifying an acyl-group to the sn-2 position of the glycerol backbone. Next, magnesium-dependent phosphatidate phosphatase catalyzes the conversion of phosphatidic acid into diacylglycerol. Last, the enzyme diacylglycerol O-acyltransferase synthesizes triacylglycerol from diacylglycerol and a fatty acyl-CoA.

Steps
1. NADH + Dihydroxyacetone phosphate + Hydrogen Ion => NAD + Glycerol 3-phosphate; catalyst: Glycerol-3-phosphate dehydrogenase [NAD(+)], cytoplasmic (Gpd1l)
2. Glycerol 3-phosphate + cis-Vaccenoyl-CoA => Coenzyme A + LPA(18:1(11Z)/0:0); catalyst: Glycerol-3-phosphate acyltransferase 2, mitochondrial (Gpat2)
3. Transport: LPA(18:1(11Z)/0:0) [Mitochondrial Outer Membrane] => LPA(18:1(11Z)/0:0) [Endoplasmic Reticulum Membrane]
4. Docosadienoyl-CoA + LPA(18:1(11Z)/0:0) => Coenzyme A + PA(18:1(11Z)/22:2(13Z,16Z)); catalyst: 1-acylglycerol-3-phosphate O-acyltransferase 1
5. PA(18:1(11Z)/22:2(13Z,16Z)) + Water => DG(18:1(11Z)/22:2(13Z,16Z)/0:0) + Phosphate; catalyst: Lipin 2
6. DG(18:1(11Z)/22:2(13Z,16Z)/0:0) + Adrenoyl-CoA => Coenzyme A + TG(18:1(11Z)/22:2(13Z,16Z)/22:4(7Z,10Z,13Z,16Z)); catalyst: Diacylglycerol O-acyltransferase (Dgat1)

Linked pathways
Glycolysis via Dihydroxyacetone phosphate

Proteins
Glycerol-3-phosphate dehydrogenase [NAD(+)] (Gpd1l, D3ZAP9); Glycerol-3-phosphate acyltransferase 2, mitochondrial (Gpat2, D3ZI76); 1-acylglycerol-3-phosphate O-acyltransferase 1; Lipin 2; Diacylglycerol O-acyltransferase 1 (Dgat1, Q9ERM3)

Metabolites
Adrenoyl-CoA; Coenzyme A; DG(18:1(11Z)/22:2(13Z,16Z)/0:0); Dihydroxyacetone phosphate; Docosadienoyl-CoA; Glycerol 3-phosphate; Hydrogen Ion; LPA(18:1(11Z)/0:0); NAD; NADH; PA(18:1(11Z)/22:2(13Z,16Z)); Phosphate; TG(18:1(11Z)/22:2(13Z,16Z)/22:4(7Z,10Z,13Z,16Z)); Water; cis-Vaccenoyl-CoA

Pathway: De Novo Triacylglycerol Biosynthesis TG(18:1(11Z)/22:2(13Z,16Z)/22:4(7Z,10Z,13Z,16Z)) (SMP0090369, PW091389)